A KEGG organism pathway
Organism: Shewanella maritima (Prokaryotes > Bacteria > other Gammaproteobacteria > Shewanella) (part 2 of 2)
The steps and any description are KEGG's general ones. This genome's genes are matched to them by orthology.

## Reaction sequence 11
1. Pantothenate => D-4'-Phosphopantothenate. ATP + Pantothenate <=> ADP + D-4'-Phosphopantothenate (R03018, EC 2.7.1.33). Catalysed by type I pantothenate kinase: EXU30_11065.
2. D-4'-Phosphopantothenate => (R)-4'-Phosphopantothenoyl-L-cysteine. CTP + D-4'-Phosphopantothenate + L-Cysteine <=> CMP + Diphosphate + (R)-4'-Phosphopantothenoyl-L-cysteine (R04231, EC 6.3.2.5). Catalysed by phosphopantothenoylcysteine decarboxylase / phosphopantothenate---cysteine ligase: coaBC (EXU30_12135).
3. (R)-4'-Phosphopantothenoyl-L-cysteine => Pantetheine 4'-phosphate. (R)-4'-Phosphopantothenoyl-L-cysteine <=> Pantetheine 4'-phosphate + CO2 (R03269, EC 4.1.1.36). Catalysed by phosphopantothenoylcysteine decarboxylase / phosphopantothenate---cysteine ligase: coaBC.
4. Pantetheine 4'-phosphate => Dephospho-CoA. ATP + Pantetheine 4'-phosphate <=> Diphosphate + Dephospho-CoA (R03035, EC 2.7.7.3). Catalysed by pantetheine-phosphate adenylyltransferase: EXU30_10965.
5. Dephospho-CoA => CoA. ATP + Dephospho-CoA <=> ADP + CoA (R00130, EC 2.7.1.24). Catalysed by dephospho-CoA kinase: EXU30_11460.

## Reaction sequence 12
1. Pimeloyl-[acyl-carrier protein] => 8-Amino-7-oxononanoate. Pimeloyl-[acyl-carrier protein] + L-Alanine <=> 8-Amino-7-oxononanoate + Acyl-carrier protein + CO2 (R10124, EC 2.3.1.47). Catalysed by 8-amino-7-oxononanoate synthase: EXU30_18415.
2. New starting compound: Pimeloyl-CoA => 8-Amino-7-oxononanoate. Pimeloyl-CoA + L-Alanine <=> 8-Amino-7-oxononanoate + CoA + CO2 (R03210, EC 2.3.1.47). Catalysed by 8-amino-7-oxononanoate synthase: EXU30_18415.
3. 8-Amino-7-oxononanoate => 7,8-Diaminononanoate. S-Adenosyl-L-methionine + 8-Amino-7-oxononanoate <=> S-Adenosyl-4-methylthio-2-oxobutanoate + 7,8-Diaminononanoate (R03231, EC 2.6.1.62). Catalysed by adenosylmethionine---8-amino-7-oxononanoate aminotransferase: bioA (EXU30_18405).
4. 7,8-Diaminononanoate => Dethiobiotin. ATP + 7,8-Diaminononanoate + CO2 <=> ADP + Orthophosphate + Dethiobiotin (R03182, EC 6.3.3.3). Catalysed by dethiobiotin synthetase: bioD (EXU30_18425).
5. Dethiobiotin => Biotin. Dethiobiotin + Sulfur donor + 2 S-Adenosyl-L-methionine + 2 e- + 2 H+ <=> Biotin + 2 L-Methionine + 2 5'-Deoxyadenosine (R01078, EC 2.8.1.6). Catalysed by biotin synthase: bioB (EXU30_18410).

## Reaction sequence 13
1. GTP => (8S)-3',8-Cyclo-7,8-dihydroguanosine 5'-triphosphate. GTP + S-Adenosyl-L-methionine + Reduced acceptor <=> (8S)-3',8-Cyclo-7,8-dihydroguanosine 5'-triphosphate + 5'-Deoxyadenosine + L-Methionine + Acceptor (R09394, EC 4.1.99.22). Catalysed by GTP 3',8-cyclase: moaA (EXU30_09690), moaA (EXU30_10980).
2. (8S)-3',8-Cyclo-7,8-dihydroguanosine 5'-triphosphate => Precursor Z. (8S)-3',8-Cyclo-7,8-dihydroguanosine 5'-triphosphate + H2O <=> Precursor Z + Diphosphate (R11372, EC 4.6.1.17). Catalysed by cyclic pyranopterin monophosphate synthase: moaC (EXU30_09685).
3. Precursor Z => Molybdopterin. Precursor Z + 2 Thiocarboxy-[sulfur-carrier protein] <=> Molybdopterin + 2 Sulfur-carrier protein (R09395, EC 2.8.1.12). Catalysed by molybdopterin synthase catalytic subunit: moaE (EXU30_09675).
4. Molybdopterin => Adenylated molybdopterin. ATP + Molybdopterin <=> Diphosphate + Adenylated molybdopterin (R09726, EC 2.7.7.75). Catalysed by molybdopterin adenylyltransferase: EXU30_10710.
5. Adenylated molybdopterin => Molybdoenzyme molybdenum cofactor. Adenylated molybdopterin + Molybdate <=> Molybdoenzyme molybdenum cofactor + AMP + H2O (R09735, EC 2.10.1.1). Catalysed by molybdopterin molybdotransferase: moeA (EXU30_10985).

## Reaction sequence 14
1. IMP => N6-(1,2-Dicarboxyethyl)-AMP. GTP + IMP + L-Aspartate <=> GDP + Orthophosphate + N6-(1,2-Dicarboxyethyl)-AMP (R01135, EC 6.3.4.4). Catalysed by adenylosuccinate synthase: EXU30_06800.
2. N6-(1,2-Dicarboxyethyl)-AMP => AMP. N6-(1,2-Dicarboxyethyl)-AMP <=> Fumarate + AMP (R01083, EC 4.3.2.2). Catalysed by adenylosuccinate lyase: EXU30_19135.
3. AMP => ADP. ATP + AMP <=> 2 ADP (R00127, EC 2.7.4.3). Catalysed by adenylate kinase: EXU30_17715.
4. ADP => ATP. ATP + NDP <=> ADP + Nucleoside triphosphate (R00331, EC 2.7.4.6). Catalysed by nucleoside-diphosphate kinase: EXU30_01895.

## Reaction sequence 15
1. Octanoyl-[acp] => [Lipoyl-carrier protein E2]-N6-octanoyl-L-lysine. Octanoyl-[acp] + Lipoyl-carrier protein E2 <=> [Lipoyl-carrier protein E2]-N6-octanoyl-L-lysine + Acyl-carrier protein (R12427, EC 2.3.1.181). Catalysed by lipoyl(octanoyl) transferase: lipB (EXU30_06235).
2. [Lipoyl-carrier protein E2]-N6-octanoyl-L-lysine => Enzyme N6-(dihydrolipoyl)lysine. [Lipoyl-carrier protein E2]-N6-octanoyl-L-lysine + [Fe-S] cluster scaffold protein carrying a [4Fe-4S]2+ cluster + 2 S-Adenosyl-L-methionine + 2 Reduced [2Fe-2S] ferredoxin + 8 H+ <=> Enzyme N6-(dihydrolipoyl)lysine + [Fe-S] cluster scaffold protein + 2 Hydrogen sulfide + 4 Fe2+ + 2 L-Methionine + 2 5'-Deoxyadenosine + 2 Oxidized [2Fe-2S] ferredoxin (R12423, EC 2.8.1.8). Catalysed by lipoyl synthase: lipA (EXU30_06240).
3. From the substrate of step 1: Octanoyl-[acp] => [Glycine cleavage system H]-N6-octanoyl-L-lysine. Octanoyl-[acp] + Glycine cleavage system H <=> [Glycine cleavage system H]-N6-octanoyl-L-lysine + Acyl-carrier protein (R12428, EC 2.3.1.181). Catalysed by lipoyl(octanoyl) transferase: lipB.
4. [Glycine cleavage system H]-N6-octanoyl-L-lysine => Dihydrolipoylprotein. [Glycine cleavage system H]-N6-octanoyl-L-lysine + [Fe-S] cluster scaffold protein carrying a [4Fe-4S]2+ cluster + 2 S-Adenosyl-L-methionine + 2 Reduced [2Fe-2S] ferredoxin + 8 H+ <=> Dihydrolipoylprotein + [Fe-S] cluster scaffold protein + 2 Hydrogen sulfide + 4 Fe2+ + 2 L-Methionine + 2 5'-Deoxyadenosine + 2 Oxidized [2Fe-2S] ferredoxin (R12424, EC 2.8.1.8). Catalysed by lipoyl synthase: lipA.

## Reaction sequence 16 (genes listed for only part of it)
1. Chorismate <=> 4-Hydroxybenzoate. Reaction R01302 (EXU30_09795), as in step 1 of reaction sequence 6.
2. 4-Hydroxybenzoate + all-trans-Polyprenyl diphosphate => 4-Hydroxy-3-polyprenylbenzoate. Reaction R05000 (EXU30_07815), as in step 2 of reaction sequence 6.
3. 4-Hydroxy-3-polyprenylbenzoate => 2-Polyprenylphenol. Reaction R04985 (EXU30_06955, EXU30_13475), as in step 3 of reaction sequence 6.
4. 2-Polyprenylphenol => 2-Polyprenyl-6-hydroxyphenol. 2-Polyprenylphenol + NADPH + H+ + Oxygen <=> 2-Polyprenyl-6-hydroxyphenol + NADP+ + H2O (R08768, EC 1.14.13.240). Catalysed by 2-polyprenylphenol 6-hydroxylase: EXU30_14525.
5. 2-Polyprenyl-6-hydroxyphenol => 2-Polyprenyl-6-methoxyphenol. Reaction R08769 (ubiG), as in step 5 of reaction sequence 6.
6. 2-Polyprenyl-6-methoxyphenol => 2-Methoxy-6-all-trans-polyprenyl-1,4-benzoquinol. Reaction R12658. No gene is listed for this step.
7. 2-Methoxy-6-all-trans-polyprenyl-1,4-benzoquinol => 5-Methoxy-2-methyl-3-(all-trans-polyprenyl)benzene-1,4-diol. Reaction R09737 (ubiE), as in step 7 of reaction sequence 6.
8. 5-Methoxy-2-methyl-3-(all-trans-polyprenyl)benzene-1,4-diol => 3-Demethylubiquinol. 5-Methoxy-2-methyl-3-(all-trans-polyprenyl)benzene-1,4-diol + Reduced acceptor + Oxygen <=> 3-Demethylubiquinol + Acceptor + H2O (R12067, EC 1.14.99.60). Catalysed by 3-demethoxyubiquinol 3-hydroxylase: ubiF (EXU30_06120).
9. 3-Demethylubiquinol => Ubiquinol. Reaction R12657 (ubiG), as in step 9 of reaction sequence 6.

## Reaction sequence 17 (genes listed for only part of it)
1. Malonyl-[acyl-carrier protein] => Malonyl-[acp] methyl ester. S-Adenosyl-L-methionine + Malonyl-[acyl-carrier protein] <=> S-Adenosyl-L-homocysteine + Malonyl-[acp] methyl ester (R09543, EC 2.1.1.197). Catalysed by malonyl-CoA O-methyltransferase: EXU30_18420.
2. Malonyl-[acp] methyl ester => 3-Ketoglutaryl-[acp] methyl ester. Malonyl-[acp] methyl ester + Malonyl-[acyl-carrier protein] <=> 3-Ketoglutaryl-[acp] methyl ester + CO2 + Acyl-carrier protein (R10115, EC 2.3.1.179, 2.3.1.41). Catalysed by 3-oxoacyl-[acyl-carrier-protein] synthase I: EXU30_02645, EXU30_04180; 3-oxoacyl-[acyl-carrier-protein] synthase II: fabF (EXU30_01290), EXU30_04195.
3. 3-Ketoglutaryl-[acp] methyl ester => 3-Hydroxyglutaryl-[acp] methyl ester. 3-Ketoglutaryl-[acp] methyl ester + NADPH + H+ <=> 3-Hydroxyglutaryl-[acp] methyl ester + NADP+ (R10116, EC 1.1.1.100). Catalysed by 3-oxoacyl-[acyl-carrier protein] reductase: fabG (EXU30_01300), fabG (EXU30_04190), EXU30_17525.
4. 3-Hydroxyglutaryl-[acp] methyl ester => Enoylglutaryl-[acp] methyl ester. 3-Hydroxyglutaryl-[acp] methyl ester <=> Enoylglutaryl-[acp] methyl ester + H2O (R10117, EC 4.2.1.59). Catalysed by 3-hydroxyacyl-[acyl-carrier-protein] dehydratase: fabZ (EXU30_17165).
5. Enoylglutaryl-[acp] methyl ester => Glutaryl-[acp] methyl ester. Reaction R10118. No gene is listed for this step.
6. Glutaryl-[acp] methyl ester => 3-Ketopimeloyl-[acp] methyl ester. Glutaryl-[acp] methyl ester + Malonyl-[acyl-carrier protein] <=> 3-Ketopimeloyl-[acp] methyl ester + CO2 + Acyl-carrier protein (R10119, EC 2.3.1.179, 2.3.1.41). Catalysed by 3-oxoacyl-[acyl-carrier-protein] synthase I: EXU30_02645, EXU30_04180; 3-oxoacyl-[acyl-carrier-protein] synthase II: fabF, EXU30_04195.
7. 3-Ketopimeloyl-[acp] methyl ester => 3-Hydroxypimeloyl-[acp] methyl ester. 3-Ketopimeloyl-[acp] methyl ester + NADPH + H+ <=> 3-Hydroxypimeloyl-[acp] methyl ester + NADP+ (R10120, EC 1.1.1.100). Catalysed by 3-oxoacyl-[acyl-carrier protein] reductase: fabG, EXU30_17525.
8. 3-Hydroxypimeloyl-[acp] methyl ester => Enoylpimeloyl-[acp] methyl ester. 3-Hydroxypimeloyl-[acp] methyl ester <=> Enoylpimeloyl-[acp] methyl ester + H2O (R10121, EC 4.2.1.59). Catalysed by 3-hydroxyacyl-[acyl-carrier-protein] dehydratase: fabZ.
9. Enoylpimeloyl-[acp] methyl ester => Pimeloyl-[acyl-carrier protein] methyl ester. Reaction R10122. No gene is listed for this step.
10. Pimeloyl-[acyl-carrier protein] methyl ester => Pimeloyl-[acyl-carrier protein]. Pimeloyl-[acyl-carrier protein] methyl ester + H2O <=> Pimeloyl-[acyl-carrier protein] + Methanol (R09725, EC 3.1.1.85). Catalysed by pimeloyl-[acyl-carrier protein] methyl ester esterase: bioH (EXU30_12305).

## Reaction sequence 18
1. L-Glutamine => Carbamoyl phosphate. 2 ATP + L-Glutamine + HCO3- + H2O <=> 2 ADP + Orthophosphate + L-Glutamate + Carbamoyl phosphate (R00575, EC 6.3.5.5). Catalysed by carbamoyl-phosphate synthase large subunit: carB (EXU30_05520); carbamoyl-phosphate synthase small subunit: carA (EXU30_05525).
2. Carbamoyl phosphate => N-Carbamoyl-L-aspartate. Carbamoyl phosphate + L-Aspartate <=> Orthophosphate + N-Carbamoyl-L-aspartate (R01397, EC 2.1.3.2). Catalysed by aspartate carbamoyltransferase catalytic subunit: EXU30_15215.
3. N-Carbamoyl-L-aspartate => (S)-Dihydroorotate. (S)-Dihydroorotate + H2O <=> N-Carbamoyl-L-aspartate (R01993, EC 3.5.2.3). Catalysed by dihydroorotase: EXU30_02570, EXU30_07350.
4. (S)-Dihydroorotate => Orotate. (S)-Dihydroorotate + Fumarate <=> Orotate + Succinate (R01867, EC 1.3.98.1). Catalysed by dihydroorotate dehydrogenase (fumarate): EXU30_18570. Alternatively: (S)-Dihydroorotate + Quinone <=> Orotate + Hydroquinone (R01868, EC 1.3.5.2). Catalysed by dihydroorotate dehydrogenase: pyrD (EXU30_19335).
5. Orotate + 5-Phospho-alpha-D-ribose 1-diphosphate => Orotidine 5'-phosphate. Orotidine 5'-phosphate + Diphosphate <=> Orotate + 5-Phospho-alpha-D-ribose 1-diphosphate (R01870, EC 2.4.2.10). Catalysed by orotate phosphoribosyltransferase: EXU30_12115.
6. Orotidine 5'-phosphate => UMP. Orotidine 5'-phosphate <=> UMP + CO2 (R00965, EC 4.1.1.23). Catalysed by orotidine-5'-phosphate decarboxylase: EXU30_19835.

## Reaction sequence 19 (genes listed for only part of it)
1. L-Glutamyl-tRNA(Glu) => (S)-4-Amino-5-oxopentanoate. Reaction R04109 (EXU30_06015), as in step 2 of reaction sequence 1.
2. (S)-4-Amino-5-oxopentanoate => 5-Aminolevulinate. Reaction R02272 (hemL), as in step 3 of reaction sequence 1.
3. 5-Aminolevulinate => Porphobilinogen. Reaction R00036 (hemB), as in step 4 of reaction sequence 1.
4. Porphobilinogen => Hydroxymethylbilane. Reaction R00084 (hemC), as in step 5 of reaction sequence 1.
5. Hydroxymethylbilane => Uroporphyrinogen III. Reaction R03165 (EXU30_12965), as in step 6 of reaction sequence 1.
6. Uroporphyrinogen III => Precorrin 2. 2 S-Adenosyl-L-methionine + Uroporphyrinogen III <=> 2 S-Adenosyl-L-homocysteine + Precorrin 2 (R03194, EC 2.1.1.107). Catalysed by uroporphyrin-III C-methyltransferase: cobA (EXU30_00770), cobA (EXU30_14315); uroporphyrin-III C-methyltransferase: EXU30_12960.
7. Precorrin 2 => Sirohydrochlorin. Precorrin 2 + NAD+ <=> Sirohydrochlorin + NADH + H+ (R03947, EC 1.3.1.76). Catalysed by precorrin-2 dehydrogenase: EXU30_16415.
8. Sirohydrochlorin => Siroheme. Reaction R02864. No gene is listed for this step.

## Reaction sequence 20 (genes listed for only part of it)
1. L-Tryptophan => L-Formylkynurenine. L-Tryptophan + Oxygen <=> L-Formylkynurenine (R00678, EC 1.13.11.11). Catalysed by tryptophan 2,3-dioxygenase: kynA (EXU30_13610).
2. L-Formylkynurenine => L-Kynurenine. Reaction R01959. No gene is listed for this step.
3. L-Kynurenine => 3-Hydroxy-L-kynurenine. Reaction R01960. No gene is listed for this step.
4. 3-Hydroxy-L-kynurenine => 3-Hydroxyanthranilate. 3-Hydroxy-L-kynurenine + H2O <=> 3-Hydroxyanthranilate + L-Alanine (R02668, EC 3.7.1.3). Catalysed by kynureninase: EXU30_13615.
5. 3-Hydroxyanthranilate => 2-Amino-3-carboxymuconate semialdehyde. Reaction R02665. No gene is listed for this step.
6. 2-Amino-3-carboxymuconate semialdehyde => Quinolinate. Quinolinate + H2O <=> 2-Amino-3-carboxymuconate semialdehyde (R04293). Non-enzymatic.
7. Quinolinate => Nicotinate D-ribonucleotide. Reaction R03348 (EXU30_11490), as in step 3 of reaction sequence 10.
8. Nicotinate D-ribonucleotide => Deamino-NAD+. Reaction R03005 (nadD), as in step 4 of reaction sequence 10.
9. Deamino-NAD+ => NAD+. Reaction R00189 (nadE), as in step 5 of reaction sequence 10.

## Reaction sequence 21 (genes listed for only part of it)
1. L-Valine <=> 3-Methyl-2-oxobutanoic acid. L-Valine + 2-Oxoglutarate <=> 3-Methyl-2-oxobutanoic acid + L-Glutamate (R01214, EC 2.6.1.42). Catalysed by branched-chain amino acid aminotransferase: EXU30_12815.
2. 3-Methyl-2-oxobutanoic acid => 2-Dehydropantoate. 5,10-Methylenetetrahydrofolate + 3-Methyl-2-oxobutanoic acid + H2O <=> Tetrahydrofolate + 2-Dehydropantoate (R01226, EC 2.1.2.11). Catalysed by 3-methyl-2-oxobutanoate hydroxymethyltransferase: panB (EXU30_06360).
3. 2-Dehydropantoate => (R)-Pantoate. (R)-Pantoate + NADP+ <=> 2-Dehydropantoate + NADPH + H+ (R02472, EC 1.1.1.169). Catalysed by 2-dehydropantoate 2-reductase: EXU30_04685, EXU30_05965.
4. New starting compound: L-Aspartate => beta-Alanine. Reaction R00489. No gene is listed for this step.
5. (R)-Pantoate + beta-Alanine => Pantothenate. ATP + (R)-Pantoate + beta-Alanine <=> AMP + Diphosphate + Pantothenate (R02473, EC 6.3.2.1). Catalysed by pantoate--beta-alanine ligase: EXU30_06365.

## Reaction sequence 22 (genes listed for only part of it)
1. Tetrahydrofolate => 5,10-Methylenetetrahydrofolate. 5,10-Methylenetetrahydrofolate + Glycine + H2O <=> Tetrahydrofolate + L-Serine (R00945, EC 2.1.2.1). Catalysed by glycine hydroxymethyltransferase: EXU30_05270.
2. 5,10-Methylenetetrahydrofolate <=> 5,10-Methenyltetrahydrofolate. 5,10-Methylenetetrahydrofolate + NADP+ <=> 5,10-Methenyltetrahydrofolate + NADPH (R01220, EC 1.5.1.5). Catalysed by methylenetetrahydrofolate dehydrogenase (NADP+) / methenyltetrahydrofolate cyclohydrolase: folD (EXU30_16880).
3. 5,10-Methenyltetrahydrofolate <=> 10-Formyltetrahydrofolate. 5,10-Methenyltetrahydrofolate + H2O <=> 10-Formyltetrahydrofolate + H+ (R01655, EC 3.5.4.9). Catalysed by methylenetetrahydrofolate dehydrogenase (NADP+) / methenyltetrahydrofolate cyclohydrolase: folD.
4. 10-Formyltetrahydrofolate => Tetrahydrofolate. Reaction R00943. No gene is listed for this step.

## Further reactions
* Hydrogenobyrinate a,c diamide => Cob(II)yrinate a,c diamide. Hydrogenobyrinate a,c diamide + Cobalt ion + ATP + H2O <=> Cob(II)yrinate a,c diamide + Orthophosphate + ADP + H+ (R05227, EC 6.6.1.2). Catalysed by cobaltochelatase CobN: cobN (EXU30_14205).
* Coproporphyrin III => Fe-coproporphyrin III. Fe-coproporphyrin III + 2 H+ <=> Coproporphyrin III + Fe2+ (R11329, EC 4.99.1.9). Catalysed by protoporphyrin/coproporphyrin ferrochelatase: EXU30_03650.
* D-Glucose 1-phosphate => UDP-glucose. UTP + D-Glucose 1-phosphate <=> Diphosphate + UDP-glucose (R00289, EC 2.7.7.9). Catalysed by UTP--glucose-1-phosphate uridylyltransferase: galU (EXU30_02655), galU (EXU30_03370).
* UDP-glucose => UDP-glucuronate. UDP-glucose + H2O + 2 NAD+ <=> UDP-glucuronate + 2 NADH + 2 H+ (R00286, EC 1.1.1.22). Catalysed by UDPglucose 6-dehydrogenase: EXU30_03490, EXU30_10540.
* L-Gulonate => L-Gulono-1,4-lactone. L-Gulono-1,4-lactone + H2O <=> L-Gulonate (R02933, EC 3.1.1.17). Catalysed by gluconolactonase: EXU30_01760.
* Thiamin monophosphate => Thiamine. Thiamin monophosphate + H2O <=> Thiamine + Orthophosphate (R02135, EC 3.1.3.1). Catalysed by alkaline phosphatase: EXU30_07680.
* 8-Amino-7-(carboxyamino)nonanoate => Dethiobiotin. 8-Amino-7-(carboxyamino)nonanoate + ATP <=> Dethiobiotin + ADP + Orthophosphate (R12934, EC 6.3.3.3). Catalysed by dethiobiotin synthetase: bioD.
* gamma-L-Glutamyl-L-cysteine => Glutathione. ATP + gamma-L-Glutamyl-L-cysteine + Glycine <=> ADP + Orthophosphate + Glutathione (R00497, EC 6.3.2.3). Catalysed by glutathione synthase: EXU30_07675.
* Chorismate => 4-Amino-4-deoxychorismate. Chorismate + L-Glutamine <=> 4-Amino-4-deoxychorismate + L-Glutamate (R01716, EC 2.6.1.85). Catalysed by para-aminobenzoate synthetase component II: EXU30_06490; para-aminobenzoate synthetase component I: pabB (EXU30_01605).
* 4-Amino-4-deoxychorismate => 4-Aminobenzoate. 4-Amino-4-deoxychorismate <=> 4-Aminobenzoate + Pyruvate (R05553, EC 4.1.3.38). Catalysed by 4-amino-4-deoxychorismate lyase: pabC (EXU30_19225).
* Heme => Heme O. Heme + H2O + trans,trans-Farnesyl diphosphate <=> Heme O + Diphosphate (R07411, EC 2.5.1.141). Catalysed by heme o synthase: EXU30_12395.
* Heme O => Heme A. Heme O + H2O + 2 Acceptor <=> Heme A + 2 Reduced acceptor (R07412, EC 1.17.99.9). Catalysed by heme a synthase: EXU30_12400.
* GTP => 7,8-Dihydroneopterin 3'-triphosphate. GTP + H2O <=> 7,8-Dihydroneopterin 3'-triphosphate + Formate (R00424, EC 3.5.4.16). Catalysed by GTP cyclohydrolase IA: folE.
* 4-Methyl-5-(2-phosphooxyethyl)thiazole + 4-Amino-5-hydroxymethyl-2-methylpyrimidine diphosphate => Thiamin monophosphate. 4-Amino-5-hydroxymethyl-2-methylpyrimidine diphosphate + 4-Methyl-5-(2-phosphooxyethyl)thiazole <=> Diphosphate + Thiamin monophosphate (R03223, EC 2.5.1.3). Catalysed by hydroxymethylpyrimidine kinase / phosphomethylpyrimidine kinase / thiamine-phosphate diphosphorylase: EXU30_20090.
* NAD+ => NADP+. ATP + NAD+ <=> ADP + NADP+ (R00104, EC 2.7.1.23). Catalysed by NAD+ kinase: nadK (EXU30_03270).
* Dihydrofolate <=> Folate. Dihydrofolate + NAD+ <=> Folate + NADH + H+ (R02235, EC 1.5.1.3). Catalysed by dihydrofolate reductase: EXU30_05820.
* Folate => Tetrahydrofolate. Tetrahydrofolate + 2 NAD+ <=> Folate + 2 NADH + 2 H+ (R00937, EC 1.5.1.3). Catalysed by dihydrofolate reductase: EXU30_05820.
* Tetrahydrofolate <=> THF-L-glutamate. ATP + Tetrahydrofolate + L-Glutamate <=> ADP + Orthophosphate + THF-L-glutamate (R00942, EC 6.3.2.17). Catalysed by dihydrofolate synthase / folylpolyglutamate synthase: folC.
* Folate => Tetrahydrofolate. Tetrahydrofolate + 2 NADP+ <=> Folate + 2 NADPH + 2 H+ (R00940, EC 1.5.1.3). Catalysed by dihydrofolate reductase: EXU30_05820.
* Dihydrofolate <=> Folate. Dihydrofolate + NADP+ <=> Folate + NADPH + H+ (R02236, EC 1.5.1.3). Catalysed by dihydrofolate reductase: EXU30_05820.
* UDP-glucuronate <=> UDP-D-galacturonate (R01385, EC 5.1.3.6). Catalysed by UDP-glucuronate 4-epimerase: EXU30_03375.
* 4-Amino-5-hydroxymethyl-2-methylpyrimidine => 4-Amino-2-methyl-5-(phosphooxymethyl)pyrimidine. ATP + 4-Amino-5-hydroxymethyl-2-methylpyrimidine <=> ADP + 4-Amino-2-methyl-5-(phosphooxymethyl)pyrimidine (R03471, EC 2.7.1.49). Catalysed by hydroxymethylpyrimidine kinase / phosphomethylpyrimidine kinase / thiamine-phosphate diphosphorylase: EXU30_20090.
* Enzyme N6-(dihydrolipoyl)lysine <=> Enzyme N6-(lipoyl)lysine. Enzyme N6-(dihydrolipoyl)lysine + NAD+ <=> Enzyme N6-(lipoyl)lysine + NADH + H+ (R07618, EC 1.8.1.4). Catalysed by dihydrolipoyl dehydrogenase: lpdA (EXU30_11520).
* L-Methionine => S-Adenosyl-L-methionine. Orthophosphate + Diphosphate + S-Adenosyl-L-methionine <=> ATP + L-Methionine + H2O (R00177, EC 2.5.1.6). Catalysed by S-adenosylmethionine synthetase: metK (EXU30_13810).
* Cob(I)alamin => Cobamide coenzyme. ATP + Cob(I)alamin <=> Triphosphate + Cobamide coenzyme (R01492, EC 2.5.1.17). Catalysed by cob(I)alamin adenosyltransferase: EXU30_04705, cobO.
* 3-(4-Hydroxyphenyl)pyruvate => Homogentisate. 3-(4-Hydroxyphenyl)pyruvate + Oxygen <=> Homogentisate + CO2 (R02521, EC 1.13.11.27). Catalysed by 4-hydroxyphenylpyruvate dioxygenase: hppD (EXU30_18655).
* L-Cysteine => [Enzyme]-S-sulfanylcysteine. [Enzyme]-cysteine + L-Cysteine <=> [Enzyme]-S-sulfanylcysteine + L-Alanine (R07460, EC 2.8.1.7). Catalysed by cysteine desulfurase: EXU30_18290.
* 7,8-Dihydrobiopterin => Tetrahydrobiopterin. Tetrahydrobiopterin + NADP+ <=> 7,8-Dihydrobiopterin + NADPH + H+ (R11765, EC 1.5.1.3). Catalysed by dihydrofolate reductase: EXU30_05820.
* THF-polyglutamate <=> THF-polyglutamate. ATP + THF-polyglutamate(n) + L-Glutamate <=> ADP + Orthophosphate + THF-polyglutamate(n+1) (R04241, EC 6.3.2.17). Catalysed by dihydrofolate synthase / folylpolyglutamate synthase: folC.

## Other genes on the map
* EXU30_05320: SCP2 domain-containing protein [K24843]

Name of this pathway: Biosynthesis of cofactors - Shewanella maritima
KEGG pathway smai01240

## Modules complete in this genome
* Riboflavin biosynthesis, plants and bacteria, GTP => riboflavin/FMN/FAD (M00125)
* Tetrahydrofolate biosynthesis, GTP => THF (M00126)
* Thiamine biosynthesis, prokaryotes, AIR (+ DXP/tyrosine) => TMP/TPP (M00127)
* Adenine ribonucleotide biosynthesis, IMP => ADP,ATP (M00049)
* Pyrimidine ribonucleotide biosynthesis, UMP => UDP/UTP,CDP/CTP (M00052)
* NAD biosynthesis, aspartate => quinolinate => NAD (M00115)
* Menaquinone biosynthesis, chorismate (+ polyprenyl-PP) => menaquinol (M00116)
* Coenzyme A biosynthesis, pantothenate => CoA (M00120)
* Heme biosynthesis, plants and bacteria, glutamate => heme (M00121)
* Cobalamin biosynthesis, cobyrinate a,c-diamide => cobalamin (M00122)
* Biotin biosynthesis, pimeloyl-ACP/CoA => biotin (M00123)
* Pyridoxal phosphate biosynthesis, erythrose-4P => pyridoxal-P (M00124)
* Lipoic acid biosynthesis, plants and bacteria, octanoyl-ACP => dihydrolipoyl-E2/H (M00881)
* Molybdenum cofactor biosynthesis, GTP => molybdenum cofactor (M00880)
* Ubiquinone biosynthesis, O2-independent, prokaryotes, chorismate (+ polyprenyl-PP) => ubiquinol (M00989)
